Anaplerotic Reactions in Desulfovibrio desulfuricans subsp desulfuricans str ATCC 27774
Subsystem of EMBL GEMs Desulfovibrio desulfuricans subsp desulfuricans str ATCC 27774, a genome-scale metabolic model of Desulfovibrio desulfuricans subsp desulfuricans str ATCC 27774. It holds 4 reactions and 5 genes.
The model file names no subsystems; reactions are grouped by the subsystem or pathway that their identifiers have in BiGG, VMH, KEGG or MetaCyc, so a group may be only a fragment of its pathway.

1. Malic enzyme (NAD), EC 1.1.1.39
   L-Malate + Nicotinamide adenine dinucleotide -> CO2 + Nicotinamide adenine dinucleotide - reduced + Pyruvate  (cytosol)
   Genes: WP_012625160.1

2. Malic enzyme (NADP), EC 1.1.1.40
   L-Malate + Nicotinamide adenine dinucleotide phosphate -> CO2 + Nicotinamide adenine dinucleotide phosphate - reduced + Pyruvate  (cytosol)
   Genes: WP_012625160.1

3. Inorganic diphosphatase, EC 3.6.1.1
   H2O + Diphosphate -> H+ + 2 Phosphate  (cytosol)
   Genes: WP_012623782.1 or WP_012624187.1 or WP_012624600.1 or WP_081428302.1

4. Inorganic triphosphatase, EC 3.6.1.25
   H2O + Inorganic triphosphate -> H+ + Phosphate + Diphosphate  (cytosol)
   Genes: WP_012623782.1